lane821s003038_bin.1.o (franciscozorrilla/soil_auxo): Carbohydrates and related molecules
Organism: an organism or community that the file does not name
18 reactions and 14 genes.
The model file names no subsystems; reactions are grouped by the subsystem or pathway that their identifiers have in BiGG, VMH, KEGG or MetaCyc, so a group may be only a fragment of its pathway.

- H2O + Nicotinamide adenine dinucleotide + Propanal => 2 H+ + Nicotinamide adenine dinucleotide - reduced + Propionate (n-C3:0) in the cytosol. Aldehyde dehydrogenase  propanal  NAD, encoded by k141_325_flag_0_multi_1538_4822_len_71425_22. MetaNetX MNXR95751.
- Aminoacetaldehyde C2H5NO + H2O + Nicotinamide adenine dinucleotide => Glycine + 2 H+ + Nicotinamide adenine dinucleotide - reduced in the cytosol. Aldehyde dehydrogenase  aminoacetaldehyde  NAD, encoded by k141_325_flag_0_multi_1538_4822_len_71425_22. MetaNetX MNXR95752.
- H2O + S Methylmalonate semialdehyde + Nicotinamide adenine dinucleotide => 2 H+ + Methylmalonate + Nicotinamide adenine dinucleotide - reduced in the cytosol. Aldehyde dehydrogenase  methylmalonate semialdehyde  NAD, encoded by k141_325_flag_0_multi_1538_4822_len_71425_22. MetaNetX MNXR95756.
- H2O + Nicotinamide adenine dinucleotide + Pentanal => 2 H+ + Nicotinamide adenine dinucleotide - reduced + Pentanoate in the cytosol. Aldehyde dehydrogenase  pentanal  NAD (EC 1.2.1.19, 1.2.1.24, 1.2.1.3), encoded by k141_325_flag_0_multi_1538_4822_len_71425_22. MetaNetX MNXR95757.
- H2O + Hexanal + Nicotinamide adenine dinucleotide => 2 H+ + Hexanoate (n-C6:0) + Nicotinamide adenine dinucleotide - reduced in the cytosol. Aldehyde dehydrogenase  hexanal  NAD (EC 1.2.1.3, 1.2.1.36, 1.2.1.48, 1.2.1.5), encoded by k141_325_flag_0_multi_1538_4822_len_71425_22. MetaNetX MNXR95758.
- L-Arabinose + H+ + Nicotinamide adenine dinucleotide phosphate - reduced <=> L Arabinitol + Nicotinamide adenine dinucleotide phosphate in the cytosol. Arabinose reductase (EC 1.1.1.2, 1.1.1.21), encoded by k141_360_flag_0_multi_1426_8795_len_142106_137. MetaNetX MNXR95911.
- Formamide + H2O => Formate + Ammonium in the cytosol. FORAMD (EC 3.5.1.49), no gene assigned. Rhea 21948, 21949; KEGG R00524; MetaNetX MNXR99615.
- D Galactarate => 5 Dehydro 4 deoxy D glucarate + H2O in the cytosol. Galactarate dehydratase (EC 4.2.1.42), encoded by k141_414_flag_0_multi_1567_5339_len_147642_137. Rhea 16005, 16006; KEGG R05608; MetaNetX MNXR99955.
- 5 Dehydro 4 deoxy D glucarate + H+ => 2 5 Dioxopentanoate + CO2 + H2O in the cytosol. 5 dehydro 4 deoxyglucarate dehydratase, encoded by k141_414_flag_0_multi_1567_5339_len_147642_139. MetaNetX MNXR97069.
- D-Glucarate => 5 Dehydro 4 deoxy D glucarate + H2O in the cytosol. Glucarate dehydratase (EC 4.2.1.40), encoded by k141_414_flag_0_multi_1567_5339_len_147642_142. Rhea 14573, 14574; KEGG R02752; MetaNetX MNXR100220.
- 2 Glyoxylate + H+ => 2 Hydroxy 3 oxopropanoate + CO2 in the cytosol. Glyoxalate carboligase (EC 4.1.1.47), no gene assigned. Rhea 10136, 10137; KEGG R00013; MetaNetX MNXR100303.
- (R)-Glycerate + Nicotinamide adenine dinucleotide <=> 2 Hydroxy 3 oxopropanoate + H+ + Nicotinamide adenine dinucleotide - reduced in the cytosol. 2 hydroxy 3 oxopropionate reductase  NAD (EC 1.1.1.60), encoded by k141_266_flag_0_multi_1575_1146_len_89080_51. Rhea 18845, 18846; KEGG R01745; MetaNetX MNXR100682.
- ATP + D Gluconate <=> 6-Phospho-D-gluconate + ADP + H+ in the cytosol. Gluconokinase (EC 2.7.1.12), encoded by k141_255_flag_0_multi_2094_4918_len_26991_22. Rhea 19433, 19434; KEGG R01737; MetaNetX MNXR100390.
- 2-Inosose + ATP => ADP + Dihydroxyacetone phosphate + 2 H+ + Malonate semialdehyde in the cytosol. Inositol catabolic reactions  lumped, no gene assigned. MetaNetX MNXR100843.
- Dextrin + 2 H2O => 2 D-Glucose in the cytosol. Maltodextrin glucosidase  dextrin, encoded by k141_201_flag_0_multi_1844_3512_len_431985_126. MetaNetX MNXR101624.
- H2O + Salicin 6-phosphate => 2 Hydroxymethyl phenol + D-Glucose 6-phosphate in the cytosol. Salicin 6 phosphate glucohydrolase (EC 3.2.1.86), encoded by k141_160_flag_0_multi_1425_8903_len_247029_232 or k141_325_flag_0_multi_1538_4822_len_71425_51. MetaNetX MNXR95104.
- Flavin adenine dinucleotide reduced [cytosol] + 2 H+ [extracellular space] + Menaquinone 7 [cytosol] => Flavin adenine dinucleotide oxidized [cytosol] + 2 H+ [cytosol] + Menaquinol 7 [cytosol]. Succinate dehydrogenase, encoded by k141_105_flag_0_multi_1470_8008_len_227983_188 and k141_105_flag_0_multi_1470_8008_len_227983_189 and k141_105_flag_0_multi_1470_8008_len_227983_190. MetaNetX MNXR104631.
- H+ + L-tartrate => CO2 + (R)-Glycerate in the cytosol. Tartrate decarboxylase (EC 4.1.1.73), encoded by k141_360_flag_0_multi_1426_8795_len_142106_134. Rhea 13317, 13318; KEGG R01751; MetaNetX MNXR104719.